Tryptophan metabolism in Micavibrio aeruginosavorus (strain ARL-13)
Subsystem of Path2Models BMID000000140406, a genome-scale metabolic model of Micavibrio aeruginosavorus (strain ARL-13). It holds 10 reactions and 12 genes.
The model assigns no subsystems; reactions are grouped by the KEGG pathway of their KEGG reaction, so a group may be only a fragment of its pathway. Arrows are two-way because the pipeline did not curate directions.

reaction | equation | compartment | EC | gene rule | PMID
(S)-3-Hydroxybutanoyl-CoA hydro-lyase | H2O + crotonoyl-CoA(4-) <-> (S)-3-hydroxybutanoyl-CoA(4-) | intracellular | 4.2.1.-, 4.2.1.116, 4.2.1.17, 4.2.1.55 | MICA_978 or MetaCyc_GJBW_886_MONOMER or MetaCyc_GJBW_978_MONOMER or MetaCyc_GJBW_2380_MONOMER | -
(S)-3-Hydroxybutanoyl-CoA:NAD+ oxidoreductase | H(+) + NADH(2-) + acetoacetyl-CoA(4-) <-> (S)-3-hydroxybutanoyl-CoA(4-) + NAD(+) | intracellular | 1.1.1.157, 1.1.1.211, 1.1.1.35 | MICA_2383 | -
2-oxoadipate dehydrogenase complex | CoA + 2-oxoadipate(2-) + NAD(+) <-> NADH(2-) + CO(2) + glutaryl-CoA(5-) | intracellular | 1.2.1.52, 1.2.4.2, 1.8.1.4, 2.3.1.61 | MICA_654 | -
Glutaryl-CoA:(acceptor) 2,3-oxidoreductase (decarboxylating) | CO(2) + crotonoyl-CoA(4-) + a reduced electron-transfer flavoprotein <-> Electron-transferring flavoprotein + glutaryl-CoA(5-) | intracellular | 1.3.8.6, 1.3.99.7 | MICA_984 | -
Acetyl-CoA:acetyl-CoA C-acetyltransferase | CoA + acetoacetyl-CoA(4-) <-> 2 acetyl-CoA(4-) | intracellular | 2.3.1.16, 2.3.1.9 | MICA_858 or MICA_962 | -
5-hydroxytryptamine:oxygen 2,3-dioxygenase (indole-decyclizing) | Formyl-5-hydroxykynurenamine <-> serotonin + dioxygen | intracellular | 1.13.11.42, 1.13.11.52 | MICA_2463 | -
L-tryptophan:oxygen 2,3-oxidoreductase (decyclizing) | dioxygen + L-tryptophan zwitterion <-> N-formyl-L-kynurenine zwitterion | intracellular | 1.13.11.11, 1.13.11.52 | MICA_2463 or MICA_1499 | -
melatonin:oxygen 2,3-dioxygenase (indole-decyclizing) | melatonin + dioxygen <-> N1-acetyl-N2-formyl-5-methoxykynuramine | intracellular | 1.13.11.42, 1.13.11.52 | MICA_2463 | -
5-hydroxy-L-tryptophan:oxygen 2,3-dioxygenase (indole-decyclizing) | dioxygen + 5-hydroxy-L-tryptophan zwitterion <-> 5-hydroxy-N-formylkynurenine | intracellular | 1.13.11.42, 1.13.11.52 | MICA_2463 | -
R02670 | 2 H(+) + 2 hydrogen peroxide + 2 superoxide + Cinnavalininate <-> 2 3-hydroxyanthranilate + 4 dioxygen | intracellular | 1.11.1.21, 1.11.1.6 | MICA_2198 | -